Peptidoglycan biosynthesis - Corynebacterium sp. sy039
KEGG pathway cory00550
Organism: Corynebacterium sp. sy039 (Prokaryotes > Bacteria > Actinomycetota > Corynebacterium)
Genes are placed on KEGG's reference pathway by orthology. The organism may not use every step.
Class: Metabolism > Glycan biosynthesis and metabolism

Peptidoglycan is a macromolecule made of long aminosugar strands cross-linked by short peptides. It forms the cell wall in bacteria surrounding the cytoplasmic membrane. The glycan strands are typically comprised of repeating N-acetylglucosamine (GlcNAc) and N-acetylmuramic acid (MurNAc) disaccharides. Each MurNAc is linked to a peptide of three to five amino acid residues. Disaccharide subunits are first assembled on the cytoplasmic side of the bacterial membrane on a polyisoprenoid anchor (lipid I and II). Polymerization of disaccharide subunits by transglycosylases and cross-linking of glycan strands by transpeptidases occur on the other side of the membrane. Bacterial cell wall biosynthesis inhibitors form a major class of antibiotics.

## Reactions
UDP-N-acetyl-alpha-D-glucosamine => UDP-N-acetyl-3-(1-carboxyvinyl)-D-glucosamine. Phosphoenolpyruvate + UDP-N-acetyl-alpha-D-glucosamine <=> UDP-N-acetyl-3-(1-carboxyvinyl)-D-glucosamine + Orthophosphate (R00660, EC 2.5.1.7). Catalysed by UDP-N-acetylglucosamine 1-carboxyvinyltransferase: murA (FQV43_02555).
UDP-N-acetyl-3-(1-carboxyvinyl)-D-glucosamine => UDP-N-acetylmuramate. UDP-N-acetylmuramate + NAD+ <=> UDP-N-acetyl-3-(1-carboxyvinyl)-D-glucosamine + NADH + H+ (R03191, EC 1.3.1.98). Catalysed by UDP-N-acetylmuramate dehydrogenase: FQV43_09010.
UDP-N-acetylmuramate => UDP-N-acetylmuramoyl-L-alanine. ATP + UDP-N-acetylmuramate + L-Alanine <=> ADP + Orthophosphate + UDP-N-acetylmuramoyl-L-alanine (R03193, EC 6.3.2.8). Catalysed by UDP-N-acetylmuramate--alanine ligase: FQV43_06885.
UDP-N-acetylmuramoyl-L-alanine => UDP-N-acetylmuramoyl-L-alanyl-D-glutamate. ATP + UDP-N-acetylmuramoyl-L-alanine + D-Glutamate <=> ADP + Orthophosphate + UDP-N-acetylmuramoyl-L-alanyl-D-glutamate (R02783, EC 6.3.2.9). Catalysed by UDP-N-acetylmuramoylalanine--D-glutamate ligase: FQV43_06900.
UDP-N-acetylmuramoyl-L-alanyl-gamma-D-glutamyl-L-lysine + D-Alanyl-D-alanine => UDPMurNAc(oyl-L-Ala-D-gamma-Glu-L-Lys-D-Ala-D-Ala). ATP + UDP-N-acetylmuramoyl-L-alanyl-gamma-D-glutamyl-L-lysine + D-Alanyl-D-alanine <=> ADP + Orthophosphate + UDPMurNAc(oyl-L-Ala-D-gamma-Glu-L-Lys-D-Ala-D-Ala) (R04573, EC 6.3.2.10). Catalysed by UDP-N-acetylmuramoyl-tripeptide--D-alanyl-D-alanine ligase: FQV43_06910.
UDPMurNAc(oyl-L-Ala-D-gamma-Glu-L-Lys-D-Ala-D-Ala) + di-trans,poly-cis-Undecaprenyl phosphate => MurAc(oyl-L-Ala-D-gamma-Glu-L-Lys-D-Ala-D-Ala)-diphospho-undecaprenol. UDPMurNAc(oyl-L-Ala-D-gamma-Glu-L-Lys-D-Ala-D-Ala) + di-trans,poly-cis-Undecaprenyl phosphate <=> UMP + MurAc(oyl-L-Ala-D-gamma-Glu-L-Lys-D-Ala-D-Ala)-diphospho-undecaprenol (R05629, EC 2.7.8.13). Catalysed by phospho-N-acetylmuramoyl-pentapeptide-transferase: FQV43_06905.
MurAc(oyl-L-Ala-D-gamma-Glu-L-Lys-D-Ala-D-Ala)-diphospho-undecaprenol => Undecaprenyl-diphospho-N-acetylmuramoyl-(N-acetylglucosamine)-L-alanyl-gamma-D-glutamyl-L-lysyl-D-alanyl-D-alanine. MurAc(oyl-L-Ala-D-gamma-Glu-L-Lys-D-Ala-D-Ala)-diphospho-undecaprenol + UDP-N-acetyl-alpha-D-glucosamine <=> Undecaprenyl-diphospho-N-acetylmuramoyl-(N-acetylglucosamine)-L-alanyl-gamma-D-glutamyl-L-lysyl-D-alanyl-D-alanine + UDP (R05662, EC 2.4.1.227). Catalysed by UDP-N-acetylglucosamine--N-acetylmuramyl-(pentapeptide) pyrophosphoryl-undecaprenol N-acetylglucosamine transferase: murG (FQV43_06890).
Undecaprenyl-diphospho-N-acetylmuramoyl-(N-acetylglucosamine)-L-alanyl-gamma-D-glutamyl-L-lysyl-D-alanyl-D-alanine => Undecaprenyl-diphospho-N-acetylmuramoyl-(N-acetylglucosamine)-L-alanyl-D-isoglutaminyl-L-lysyl-D-alanyl-D-alanine. ATP + Undecaprenyl-diphospho-N-acetylmuramoyl-(N-acetylglucosamine)-L-alanyl-gamma-D-glutamyl-L-lysyl-D-alanyl-D-alanine + Ammonia <=> ADP + Orthophosphate + Undecaprenyl-diphospho-N-acetylmuramoyl-(N-acetylglucosamine)-L-alanyl-D-isoglutaminyl-L-lysyl-D-alanyl-D-alanine (R05030, EC 6.3.5.13). Catalysed by lipid II isoglutaminyl synthase (glutamine-hydrolysing): FQV43_09470; lipid II isoglutaminyl synthase (glutamine-hydrolysing): FQV43_09465.
UDP-N-acetylmuramoyl-L-alanyl-D-glutamate => UDP-N-acetylmuramoyl-L-alanyl-gamma-D-glutamyl-meso-2,6-diaminopimelate. ATP + UDP-N-acetylmuramoyl-L-alanyl-D-glutamate + meso-2,6-Diaminoheptanedioate <=> ADP + Orthophosphate + UDP-N-acetylmuramoyl-L-alanyl-gamma-D-glutamyl-meso-2,6-diaminopimelate (R02788, EC 6.3.2.13). Catalysed by UDP-N-acetylmuramoyl-L-alanyl-D-glutamate--2,6-diaminopimelate ligase: FQV43_06915.
UDP-N-acetylmuramoyl-L-alanyl-gamma-D-glutamyl-meso-2,6-diaminopimelate + D-Alanyl-D-alanine => UDP-N-acetylmuramoyl-L-alanyl-D-glutamyl-6-carboxy-L-lysyl-D-alanyl-D-alanine. ATP + UDP-N-acetylmuramoyl-L-alanyl-gamma-D-glutamyl-meso-2,6-diaminopimelate + D-Alanyl-D-alanine <=> ADP + Orthophosphate + UDP-N-acetylmuramoyl-L-alanyl-D-glutamyl-6-carboxy-L-lysyl-D-alanyl-D-alanine (R04617, EC 6.3.2.10). Catalysed by UDP-N-acetylmuramoyl-tripeptide--D-alanyl-D-alanine ligase: FQV43_06910.
UDP-N-acetylmuramoyl-L-alanyl-D-glutamyl-6-carboxy-L-lysyl-D-alanyl-D-alanine + di-trans,poly-cis-Undecaprenyl phosphate => Undecaprenyl-diphospho-N-acetylmuramoyl-L-alanyl-D-glutamyl-meso-2,6-diaminopimeloyl-D-alanyl-D-alanine. UDP-N-acetylmuramoyl-L-alanyl-D-glutamyl-6-carboxy-L-lysyl-D-alanyl-D-alanine + di-trans,poly-cis-Undecaprenyl phosphate <=> UMP + Undecaprenyl-diphospho-N-acetylmuramoyl-L-alanyl-D-glutamyl-meso-2,6-diaminopimeloyl-D-alanyl-D-alanine (R05630, EC 2.7.8.13). Catalysed by phospho-N-acetylmuramoyl-pentapeptide-transferase: FQV43_06905.
Undecaprenyl-diphospho-N-acetylmuramoyl-L-alanyl-D-glutamyl-meso-2,6-diaminopimeloyl-D-alanyl-D-alanine => Undecaprenyl-diphospho-N-acetylmuramoyl-(N-acetylglucosamine)-L-alanyl-D-glutamyl-meso-2,6-diaminopimeloyl-D-alanyl-D-alanine. Undecaprenyl-diphospho-N-acetylmuramoyl-L-alanyl-D-glutamyl-meso-2,6-diaminopimeloyl-D-alanyl-D-alanine + UDP-N-acetyl-alpha-D-glucosamine <=> Undecaprenyl-diphospho-N-acetylmuramoyl-(N-acetylglucosamine)-L-alanyl-D-glutamyl-meso-2,6-diaminopimeloyl-D-alanyl-D-alanine + UDP (R05032, EC 2.4.1.227). Catalysed by UDP-N-acetylglucosamine--N-acetylmuramyl-(pentapeptide) pyrophosphoryl-undecaprenol N-acetylglucosamine transferase: murG.
UDP-N-acetyl-3-(1-carboxyvinyl)-D-glucosamine => UDP-N-acetylmuramate. UDP-N-acetylmuramate + NADP+ <=> UDP-N-acetyl-3-(1-carboxyvinyl)-D-glucosamine + NADPH + H+ (R03192, EC 1.3.1.98). Catalysed by UDP-N-acetylmuramate dehydrogenase: FQV43_09010.
D-Alanine <=> D-Alanyl-D-alanine. ATP + 2 D-Alanine <=> ADP + Orthophosphate + D-Alanyl-D-alanine (R01150, EC 6.3.2.4). Catalysed by D-alanine-D-alanine ligase: FQV43_04535.
trans,trans-Farnesyl diphosphate => di-trans,poly-cis-Undecaprenyl diphosphate. trans,trans-Farnesyl diphosphate + 8 Isopentenyl diphosphate <=> di-trans,poly-cis-Undecaprenyl diphosphate + 8 Diphosphate (R06447, EC 2.5.1.31). Catalysed by undecaprenyl diphosphate synthase: FQV43_07435.
di-trans,poly-cis-Undecaprenyl diphosphate => di-trans,poly-cis-Undecaprenyl phosphate. di-trans,poly-cis-Undecaprenyl diphosphate + H2O <=> di-trans,poly-cis-Undecaprenyl phosphate + Orthophosphate (R05627, EC 3.6.1.27). Catalysed by undecaprenyl-diphosphatase: FQV43_05165.

## Other genes on the map
FQV43_00205: FtsW/RodA/SpoVE family cell cycle protein [K03588; EC 2.4.99.28]
FQV43_06895: cell division protein FtsW [K03588; EC 2.4.99.28]
FQV43_06920: penicillin-binding protein 2 [K03587; EC 3.4.16.4]
FQV43_00200: penicillin-binding protein 2 [K05364]
FQV43_02065: D-alanyl-D-alanine carboxypeptidase [K07258; EC 3.4.16.4]
dacB (FQV43_01410): D-alanyl-D-alanine carboxypeptidase/D-alanyl-D-alanine-endopeptidase [K07259; EC 3.4.16.4, 3.4.21.-]
